Arginine and proline metabolism in Pediococcus acidilactici 7_4
Subsystem of AGORA 1.03 Pediococcus acidilactici 7_4, a genome-scale metabolic model of Pediococcus acidilactici 7_4. It holds 7 reactions and 8 genes.

- agmatinium(2+) + H2O → N-Carbamoylputrescine + Ammonium in the cytosol. Agmantine deiminase, encoded by 563194.3.peg.1809 and 563194.3.peg.1810.
- L-argininium(1+) + H2O → L-citrulline + Ammonium in the cytosol. Arginine deiminase, encoded by 563194.3.peg.57.
- ATP + CO2 + Ammonium → ADP + Carbamoyl phosphate + 2 H+ in the cytosol. Carbamate kinase, encoded by 563194.3.peg.58.
- 2-Oxoglutarate + erythro-4-hydroxy-L-glutamate(1-) → 4-hydroxy-2-oxoglutarate(2-) + L-glutamate(1-) in the cytosol. L-Erythro-4-Hydroxyglutamate:2-Oxoglutarate Aminotransferase (EC 2.6.1.23), encoded by 563194.3.peg.1612 or 563194.3.peg.258.
- 5-Methylthioadenosine + H2O → 5-Methylthio-D-ribose + Adenine in the cytosol. methylthioadenosine nucleosidase (EC 3.2.2.16, 3.2.2.9), encoded by 563194.3.peg.1727.
- NADP+ + L-proline ⇌ 1-Pyrroline-5-carboxylate + 2 H+ + NADPH in the cytosol. L-ProlineNADP+ 5-oxidoreductase, encoded by 563194.3.peg.1493.
- NAD+ + L-proline → 1-Pyrroline-5-carboxylate + 2 H+ + NADH in the cytosol. L-ProlineNAD+ 5-Oxidoreductase (EC 1.5.1.2, 1.5.99.8), encoded by 563194.3.peg.1493.

Genes: 563194.3.peg.1809, 563194.3.peg.1810, 563194.3.peg.57, 563194.3.peg.58, 563194.3.peg.1612, 563194.3.peg.258, 563194.3.peg.1727, 563194.3.peg.1493